Phosphonate and phosphinate metabolism in Pseudomonas putida KT2440
Subsystem of Pseudomonas_SEED_model (Devlin-Moyer/macaw), a genome-scale metabolic model of Pseudomonas putida KT2440. It holds 3 reactions and 3 genes.
The model file names no subsystems; reactions are grouped by the subsystem or pathway that their identifiers have in BiGG, VMH, KEGG or MetaCyc, so a group may be only a fragment of its pathway.

1. CTP:ethanolamine-phosphate cytidylyltransferase (rxn02961_c0), EC 2.7.7.14
   CTP + Ciliatine ⇌ PPi + H+ + CMPciliatine  (cytosol_0)
   Genes: PP_4810

2. (2-Aminoethyl)phosphonate:pyruvate aminotransferase (rxn02900_c0), EC 2.6.1.37
   Pyruvate + Ciliatine ⇌ L-Alanine + Phosphonoacetaldehyde  (cytosol_0)
   Genes: PP_2209

3. 2-Phosphonoacetaldehyde phosphonohydrolase (rxn00537_c0), EC 3.11.1.1
   H2O + Phosphonoacetaldehyde → Phosphate + H+ + Acetaldehyde  (cytosol_0)
   Genes: PP_2208